blankName (saracardoso/Metabolic_Models): Arginine and proline metabolism
Organism: Homo sapiens
65 reactions and 53 genes.

1. MAR03809, EC 2.1.3.3
   citrulline + H+ + Pi <=> carbamoyl-phosphate + ornithine  (mitochondria)
   Genes: OTC
   Evidence: PMID 12788037, 893420
   Rhea 19516, 19513; KEGG R01398; MetaNetX MNXR102137

2. MAR03807, EC 2.6.1.13
   AKG + ornithine <=> glutamate + L-glutamate 5-semialdehyde  (mitochondria)
   Genes: OAT
   Evidence: PMID 11465067, 3816496, 6819292
   KEGG R00667; MetaNetX MNXR102220

3. MAR03806, EC 1.5.1.12
   glutamate + 2 H+ + NADH <=> H2O + L-glutamate 5-semialdehyde + NAD+  (mitochondria)
   Genes: ALDH4A1
   Evidence: PMID 1286669, 2211729
   Rhea 30238, 30235; KEGG R00245; MetaNetX MNXR103352

4. MAR03895, EC 2.7.2.11
   ATP + glutamate => ADP + glutamyl-5-phosphate  (mitochondria)
   Genes: ALDH18A1
   Evidence: PMID 10736367, 8761662
   KEGG R00239; MetaNetX MNXR100277 Closed in the default model.

5. MAR03897, EC 1.2.1.41
   glutamyl-5-phosphate + H+ + NADPH => L-glutamate 5-semialdehyde + NADP+ + Pi  (mitochondria)
   Genes: ALDH18A1
   Evidence: PMID 10736367, 8761662
   KEGG R03313; MetaNetX MNXR99896 Closed in the default model.

6. MAR08416
   acetyl-CoA + glutamate => CoA + H+ + N-acetyl-L-glutamate  (mitochondria)
   Genes: NAGS
   Rhea 24293, 24292; KEGG R00259; MetaNetX MNXR95259

7. MAR03816, EC 3.5.3.1
   arginine + H2O => ornithine + urea  (cytosol)
   Genes: ARG2 or ARG1
   Evidence: PMID 12055339, 3583682, 743206, 9144563
   KEGG R00551; MetaNetX MNXR95945 Closed in the default model.

8. MAR04212, EC 4.1.1.17
   H+ + ornithine => CO2 + putrescine  (cytosol)
   Genes: ODC1
   Evidence: PMID 10623504, 15670771, 6853503, 8608396
   Rhea 22965, 22964; KEGG R00670; MetaNetX MNXR102209

9. MAR04075, EC 2.5.1.16
   putrescine + S-adenosylmethioninamine => 5-methylthioadenosine + H+ + spermidine  (cytosol)
   Genes: SRM
   Evidence: PMID 2730590, 3109311
   Rhea 12722, 12721; KEGG R01920; MetaNetX MNXR95860

10. MAR05384, EC 2.4.2.28
   5-methylthioadenosine + Pi => adenine + methylthioribose-1p  (cytosol)
   Genes: MTAP
   Evidence: PMID 1903946, 415762, 5378381, 7732755
   Rhea 11853, 11852; KEGG R01402; MetaNetX MNXR101745

11. MAR04077, EC 2.5.1.16, 2.5.1.22
   S-adenosylmethioninamine + spermidine => 5-methylthioadenosine + H+ + spermine  (cytosol)
   Genes: SMS or SRM
   Evidence: PMID 2730590, 3109311
   KEGG R02869; MetaNetX MNXR96042

12. MAR06938, EC 2.3.1.57
   CoA + H+ + N1-acetylspermidine <=> acetyl-CoA + spermidine  (cytosol)
   Genes: SAT1 or SAT2
   Evidence: PMID 10978316
   MetaNetX MNXR104491

13. MAR06940
   CoA + H+ + N8-acetylspermidine <=> acetyl-CoA + spermidine  (cytosol)
   MetaNetX MNXR104492

14. MAR08603, EC 2.3.1.57
   acetyl-CoA + putrescine => CoA + H+ + N-acetylputrescine  (cytosol)
   Genes: SAT1 or SAT2
   Rhea 25182, 25181; KEGG R01154; MetaNetX MNXR103335

15. MAR08604, EC 1.4.3.4
   H2O + N-acetylputrescine + O2 => H+ + H2O2 + N4-acetylaminobutanal + NH3  (cytosol)
   Genes: AOC1 or MAOB or AOC3 or AOC2 or MAOA
   KEGG R04025; MetaNetX MNXR95900

16. MAR08605, EC 1.2.1.3
   H2O + N4-acetylaminobutanal + NAD+ => 4-acetamidobutanoate + 2 H+ + NADH  (cytosol)
   Genes: ALDH3A2 or ALDH2 or ALDH1B1 or ALDH9A1 or ALDH7A1
   KEGG R05050; MetaNetX MNXR101805

17. MAR06965, EC 2.5.1.46
   dehydrospermidine + H+ + NADH <=> NAD+ + spermidine  (cytosol)
   Genes: DHPS
   Evidence: PMID 9188485, 9188485, 9188485, 9188485
   Rhea 19908, 19905; KEGG R07477; MetaNetX MNXR103562

18. MAR08606, EC 1.4.3.22
   H2O + O2 + putrescine => 4-aminobutanal + H+ + H2O2 + NH3  (cytosol)
   Genes: AOC1 or AOC2
   KEGG R01151; MetaNetX MNXR103334

19. MAR08425, EC 3.5.1.14
   H2O + N-acetylornithine <=> acetate + ornithine  (cytosol)
   Genes: ABHD14A-ACY1 or ACY1
   KEGG R00669; MetaNetX MNXR95377

20. MAR03832, EC 3.5.3.6
   arginine + H2O => citrulline + H+ + NH3  (cytosol)
   KEGG R00552 Closed in the default model.

21. MAR03956, EC 4.2.1.1
   CO2 + H2O => H+ + HCO3-  (mitochondria)
   Genes: CA5B or CA5A
   Rhea 10750, 10748; KEGG R10092; MetaNetX MNXR100482

22. MAR04073, EC 4.1.1.50
   H+ + SAM => CO2 + S-adenosylmethioninamine  (cytosol)
   Genes: AMD1
   Evidence: PMID 1764068
   Rhea 15982, 15981; KEGG R00178; MetaNetX MNXR95455

23. MAR04190, EC 1.14.13.39
   arginine + H+ + NADPH + O2 => H2O + N-(omega)-hydroxyarginine + NADP+  (cytosol)
   Genes: NOS2 or NOS1 or NOS3
   Evidence: PMID 11125020, 7515853
   KEGG R00558; MetaNetX MNXR102006, MNXR106582 Closed in the default model.

24. MAR03993, EC 1.14.13.39
   2 N-(omega)-hydroxyarginine + NADPH + 2 O2 => 2 citrulline + H+ + 2 H2O + NADP+ + 2 NO  (cytosol)
   Genes: NOS2 or NOS1 or NOS3
   KEGG R00111; MetaNetX MNXR102007, MNXR106395 Closed in the default model.

25. MAR04191, EC 4.1.1.19
   arginine + H+ => agmatine + CO2  (mitochondria)
   Genes: AZIN2
   Evidence: PMID 10800966, 14738999
   KEGG R00566; MetaNetX MNXR95940

26. MAR04424, EC 3.5.3.11
   agmatine + H2O => putrescine + urea  (mitochondria)
   Genes: AGMAT
   Evidence: PMID 11804860, 14648699
   Rhea 13930, 13929; KEGG R01157; MetaNetX MNXR95554

27. MAR04422, EC 4.1.1.17
   H+ + ornithine => CO2 + putrescine  (extracellular)
   Genes: ODC1
   Evidence: PMID 10623504, 15670771, 6853503, 8608396
   Rhea 22965, 22964; KEGG R00670; MetaNetX MNXR102209

28. MAR04423, EC 1.4.3.10, 1.4.3.6
   H2O + O2 + putrescine => 4-aminobutanal + H+ + H2O2 + NH3  (extracellular)
   Genes: AOC1 or AOC3 or AOC2
   Evidence: PMID 12072962, 15795708, 17006978, 6403048
   KEGG R01151; MetaNetX MNXR103334 Closed in the default model.

29. MAR04583, EC 2.1.1.2
   creatine + H+ + SAH <=> guanidinoacetate + SAM  (cytosol)
   Genes: GAMT
   Evidence: PMID 11165387, 12969151, 13192118, 15465786, 8547310
   KEGG R01883; MetaNetX MNXR107215, MNXR99917

30. MAR06932, EC 1.4.3.6, 1.4.3.21, 1.4.3.22
   H2O + O2 + spermine => H+ + H2O2 + NH3 + spermine monoaldehyde  (extracellular)
   Genes: AOC1 or AOC3 or AOC2
   Evidence: PMID 7040832, 10047787
   MetaNetX MNXR103467 Closed in the default model.

31. MAR06935, EC 1.4.3.6, 1.4.3.21, 1.4.3.22
   H2O + O2 + spermine monoaldehyde => H+ + H2O2 + NH3 + spermine dialdehyde  (extracellular)
   Genes: AOC1 or AOC3 or AOC2
   Evidence: PMID 10047787, 7040832
   MetaNetX MNXR103472 Closed in the default model.

32. MAR06942, EC 1.4.3.6, 1.4.3.21, 1.4.3.22
   H2O + O2 + spermidine => H+ + H2O2 + NH3 + spermidine monoaldehyde 1  (extracellular)
   Genes: AOC1 or AOC3 or AOC2
   Evidence: PMID 10047787, 7040832
   MetaNetX MNXR103473 Closed in the default model.

33. MAR06948, EC 1.4.3.6, 1.4.3.21, 1.4.3.22
   H2O + O2 + spermidine monoaldehyde 1 => H+ + H2O2 + NH3 + spermidine dialdehyde  (extracellular)
   Genes: AOC1 or AOC3 or AOC2
   Evidence: PMID 7040832, 10047787
   MetaNetX MNXR103885 Closed in the default model.

34. MAR06945, EC 1.4.3.6, 1.4.3.21, 1.4.3.22
   H2O + O2 + spermidine => H+ + H2O2 + NH3 + spermidine monoaldehyde 2  (extracellular)
   Genes: AOC1 or AOC3 or AOC2
   Evidence: PMID 7040832, 10047787
   MetaNetX MNXR103468 Closed in the default model.

35. MAR06951, EC 1.4.3.6, 1.4.3.21, 1.4.3.22
   H2O + O2 + spermidine monoaldehyde 2 => H+ + H2O2 + NH3 + spermidine dialdehyde  (extracellular)
   Genes: AOC1 or AOC3 or AOC2
   Evidence: PMID 10047787, 7040832
   MetaNetX MNXR103469 Closed in the default model.

36. MAR06966, EC 2.5.1.46
   1,3-diaminopropane + 1-pyrroline <=> dehydrospermidine  (cytosol)
   Genes: DHPS
   Evidence: PMID 9188485, 9188485, 9188485, 9188485
   MetaNetX MNXR103563

37. MAR08426, EC 3.5.3.1
   arginine + H2O => ornithine + urea  (mitochondria)
   Genes: ARG2 or ARG1
   KEGG R00551; MetaNetX MNXR95945 Closed in the default model.

38. MAR08427, EC 2.7.3.2
   ADP + creatine-phosphate + H+ => ATP + creatine  (mitochondria)
   Genes: CKM or CKMT2 or CKB or CKMT1A or CKMT1B
   MetaNetX MNXR96757 Closed in the default model.

39. MAR08431
   creatine-phosphate => creatinine + Pi  (cytosol)
   MetaNetX MNXR96917

40. MAR08432, EC 1.5.8.3
   FAD + sarcosine + THF => 5,10-methylene-THF + FADH2 + glycine  (mitochondria)
   Genes: SARDH
   MetaNetX MNXR104274

41. 2, 3-Diketo-5-Methylthio-1-Phosphopentane Degradation Reaction
   2,3-diketo-5-methylthiopentyl-1-phosphate + H2O + O2 => 4-methylthio-2-oxobutanoic acid + formate + 2 H+ + Pi  (cytosol)
   Evidence: PMID 2543672
   MetaNetX MNXR97497 Closed in the default model.

42. MAR08607
   4-methylthio-2-oxobutanoic acid + glutamine + 2 H+ => glutamate + methionine  (cytosol)
   MetaNetX MNXR105128

43. L-Arginine, NADPH:Oxygen Oxidoreductase (Nitric-Oxide-Forming), EC 1.14.13.39
   arginine + 2 NADPH + 2 O2 => citrulline + 2 H2O + 2 NADP+ + NO  (cytosol)
   Genes: NOS2 or NOS1 or NOS3
   Evidence: PMID 11125020, 7515853

44. MAR03819, EC 1.5.1.12
   1-pyrroline-5-carboxylate + H+ + H2O => L-glutamate 5-semialdehyde  (cytosol)
   Genes: ALDH4A1
   KEGG R03314; MetaNetX MNXR99897 Closed in the default model.

45. MAR03820, EC 1.5.1.12
   1-pyrroline-5-carboxylate + H+ + H2O => L-glutamate 5-semialdehyde  (mitochondria)
   Genes: ALDH4A1
   Evidence: PMID 1286669, 2211729, 8621661
   KEGG R03314; MetaNetX MNXR99897 Closed in the default model.

46. MAR03833, EC 1.5.1.2
   1-pyrroline-5-carboxylate + 2 H+ + NADPH => NADP+ + proline  (cytosol)
   Genes: PYCR3 or PYCR2 or PYCR1 or LEFTY1
   Evidence: PMID 12514185, 2722838, 3768405, 6250440
   KEGG R01251; MetaNetX MNXR102302 Closed in the default model.

47. MAR04776, EC 1.14.11.2
   AKG + O2 + proline => CO2 + succinate + trans-4-hydroxy-L-proline  (cytosol)
   Genes: P4HA2 or P4HA1 or P4HA3
   KEGG R01252; MetaNetX MNXR103186 Closed in the default model.

48. MAR04778, EC 1.5.1.2
   NAD+ + trans-4-hydroxy-L-proline => 2 H+ + L-1-pyrroline-3-hydroxy-5-carboxylate + NADH  (cytosol)
   Genes: PYCR3 or PYCR2 or PYCR1 or LEFTY1
   Evidence: PMID 12514185, 3768405, 6250440, 675382
   KEGG R03291; MetaNetX MNXR100698 Closed in the default model.

49. MAR04780, EC 1.5.1.2
   NADP+ + trans-4-hydroxy-L-proline => 2 H+ + L-1-pyrroline-3-hydroxy-5-carboxylate + NADPH  (cytosol)
   Genes: PYCR3 or PYCR2 or PYCR1 or LEFTY1
   Evidence: PMID 12514185, 3768405, 6250440, 675382
   KEGG R03293; MetaNetX MNXR100699 Closed in the default model.

50. MAR08610, EC 1.5.99.8
   FAD + proline => 1-pyrroline-5-carboxylate + FADH2 + H+  (cytosol)
   Genes: PRODH2
   KEGG R10507; MetaNetX MNXR103187 Closed in the default model.

51. MAR03835, EC 1.5.1.2
   1-pyrroline-5-carboxylate + 2 H+ + NADH => NAD+ + proline  (cytosol)
   Genes: PYCR3 or PYCR2 or PYCR1 or LEFTY1
   Evidence: PMID 12376638, 12514185, 16730026, 3768405, 6250440, 9003320
   KEGG R01248; MetaNetX MNXR102303 Closed in the default model.

52. MAR03837, EC 1.5.1.2
   1-pyrroline-5-carboxylate + 2 H+ + NADH => NAD+ + proline  (mitochondria)
   Genes: PYCR3 or PYCR2 or PYCR1 or LEFTY1
   KEGG R01248; MetaNetX MNXR102303 Closed in the default model.

53. MAR04777, EC 1.14.11.2
   AKG + O2 + proline => CO2 + succinate + trans-4-hydroxy-L-proline  (mitochondria)
   Genes: P4HA2 or P4HA1 or P4HA3
   KEGG R01252; MetaNetX MNXR103186 Closed in the default model.

54. MAR04779, EC 1.5.1.2
   NAD+ + trans-4-hydroxy-L-proline => 2 H+ + L-1-pyrroline-3-hydroxy-5-carboxylate + NADH  (mitochondria)
   Genes: PYCR3 or PYCR2 or PYCR1 or LEFTY1
   Evidence: PMID 12514185, 3768405, 6250440, 675382
   KEGG R03291; MetaNetX MNXR100698 Closed in the default model.

55. MAR04784, EC 1.5.1.12
   2 H2O + L-1-pyrroline-3-hydroxy-5-carboxylate + NAD+ => H+ + L-erythro-4-hydroxyglutamate + NADH  (mitochondria)
   Genes: ALDH4A1
   Evidence: PMID 1286669, 15535970, 2211729
   KEGG R04444; MetaNetX MNXR102616

56. MAR04786, EC 2.6.1.1, 2.6.1.23
   AKG + L-erythro-4-hydroxyglutamate => 4-hydroxy-2-oxoglutarate + glutamate  (mitochondria)
   Genes: GOT1 or GOT2
   KEGG R05052; MetaNetX MNXR109292

57. MAR04787, EC 4.1.3.16
   4-hydroxy-2-oxoglutarate => glyoxalate + pyruvate  (mitochondria)
   Genes: HOGA1
   KEGG R00470; MetaNetX MNXR97219

58. MAR08097, EC 1.5.1.12
   2 H+ + L-erythro-4-hydroxyglutamate + NADH => H2O + L-4-hydroxyglutamate semialdehyde + NAD+  (mitochondria)
   Genes: ALDH4A1
   KEGG R05051; MetaNetX MNXR95015 Closed in the default model.

59. MAR08098, EC 2.6.1.21
   L-erythro-4-hydroxyglutamate + OAA => 4-hydroxy-2-oxoglutarate + aspartate  (mitochondria)
   Genes: GOT2
   KEGG R05053; MetaNetX MNXR109293, MNXR97910

60. MAR04785, EC 1.5.1.12
   2 H2O + L-1-pyrroline-3-hydroxy-5-carboxylate + NADP+ => H+ + L-erythro-4-hydroxyglutamate + NADPH  (mitochondria)
   Genes: ALDH4A1
   Evidence: PMID 1286669, 2211729
   KEGG R04445; MetaNetX MNXR105368 Closed in the default model.

61. MAR08096, EC 1.5.1.12
   H+ + H2O + L-1-pyrroline-3-hydroxy-5-carboxylate => L-4-hydroxyglutamate semialdehyde  (mitochondria)
   Genes: ALDH4A1
   KEGG R04443; MetaNetX MNXR102617 Closed in the default model.

62. MAR04781, EC 1.5.1.2
   NADP+ + trans-4-hydroxy-L-proline => 2 H+ + L-1-pyrroline-3-hydroxy-5-carboxylate + NADPH  (mitochondria)
   Genes: PYCR3 or PYCR2 or PYCR1 or LEFTY1
   Evidence: PMID 12514185, 3768405, 6250440, 675382
   KEGG R03293; MetaNetX MNXR100699

63. MAR08611, EC 1.5.99.8
   FAD + proline => 1-pyrroline-5-carboxylate + FADH2 + H+  (mitochondria)
   Genes: PRODH or PRODH2
   KEGG R10507; MetaNetX MNXR103187 Closed in the default model.

64. MAR03838, EC 1.5.99.8
   1-pyrroline-5-carboxylate + H+ + ubiquinol => proline + ubiquinone  (mitochondria)
   Genes: PRODH or PRODH2
   Evidence: PMID 18506409 Closed in the default model.

65. MAR08609, EC 1.5.1.2
   1-pyrroline-5-carboxylate + 2 H+ + NADPH => NADP+ + proline  (mitochondria)
   Genes: PYCR3 or PYCR2 or PYCR1 or LEFTY1
   KEGG R01251; MetaNetX MNXR102302 Closed in the default model.